AGORA2 Aeromonas veronii B565: Histidine metabolism
Organism: Aeromonas veronii B565
19 reactions and 17 genes.

1. ATP phosphoribosyltransferase (ATPPRT), EC 2.4.2.17
   ATP + 5-Phospho-alpha-D-ribose 1-diphosphate -> Diphosphate + 1-(5-Phosphoribosyl)-ATP  (cytosol)
   Genes: 998088.4.1901_1.peg
   MetaNetX MNXR68424

2. phosphoribosyl-ATP pyrophosphatase (PRATPP), EC 3.6.1.31
   H2O + 1-(5-Phosphoribosyl)-ATP -> H+ + Diphosphate + 1-(5-Phosphoribosyl)-AMP  (cytosol)
   Genes: 998088.4.1894_5_4.peg
   MetaNetX MNXR4426

3. phosphoribosyl-AMP cyclohydrolase (PRAMPC), EC 3.5.4.19
   H2O + 1-(5-Phosphoribosyl)-AMP -> 1-(5-Phosphoribosyl)-5-[(5-phosphoribosylamino)methylideneamino]imidazole-4-carboxamide  (cytosol)
   Genes: 998088.4.1894_5_4.peg
   MetaNetX MNXR4424

4. 1-(5-phosphoribosyl)-5-[(5-phosphoribosylamino)methylideneamino)imidazole-4-carboxamide isomerase (PRMICI), EC 5.3.1.16
   1-(5-Phosphoribosyl)-5-[(5-phosphoribosylamino)methylideneamino]imidazole-4-carboxamide <-> 5-[(5-phospho-1-deoxyribulos-1-ylamino)methylideneamino]-1-(5-phosphoribosyl)imidazole-4-carboxamide  (cytosol)
   Genes: 998088.4.1896_6.peg
   MetaNetX MNXR4439

5. Imidazole-glycerol-3-phosphate synthase (IG3PS), EC 2.4.2.-
   L-glutamine + 5-[(5-phospho-1-deoxyribulos-1-ylamino)methylideneamino]-1-(5-phosphoribosyl)imidazole-4-carboxamide -> 5-Amino-1-(5-Phospho-D-ribosyl)imidazole-4-carboxamide + D-erythro-1-(Imidazol-4-yl)glycerol 3-phosphate + L-glutamate + H+  (cytosol)
   Genes: 998088.4.1897_7.peg
   MetaNetX MNXR31741

6. imidazoleglycerol-phosphate dehydratase (IGPDH), EC 4.2.1.19
   D-erythro-1-(Imidazol-4-yl)glycerol 3-phosphate -> H2O + 3-(Imidazol-4-yl)-2-oxopropyl phosphate  (cytosol)
   Genes: 998088.4.1898_11_8.peg
   MetaNetX MNXR3090

7. Histidinol-phosphate aminotransferase (EC 2.6.1.9) (HSTPTr)
   2-Oxoglutarate + L-Histidinol phosphate <-> L-glutamate + 3-(Imidazol-4-yl)-2-oxopropyl phosphate  (cytosol)
   Genes: 998088.4.1899_9.peg
   MetaNetX MNXR31722

8. histidinol-phosphatase (HISTP), EC 3.1.3.15
   H2O + L-Histidinol phosphate -> L-Histidinol + phosphate  (cytosol)
   Genes: 998088.4.1898_11_8.peg
   MetaNetX MNXR2969

9. histidinol dehydrogenase (HISTD), EC 1.1.1.23
   H2O + L-Histidinol + 2 NAD+ -> 3 H+ + L-histidine + 2 NADH  (cytosol)
   Genes: 998088.4.1900_15.peg
   MetaNetX MNXR2968

10. Histidase (HISD), EC 4.3.1.3
   L-histidine -> Ammonium + Urocanate  (cytosol)
   Genes: g.3886.peg.3390
   MetaNetX MNXR83116

11. Urocanase (URCN), EC 4.2.1.49
   H2O + Urocanate -> 4-Imidazolone-5-propanoate  (cytosol)
   Genes: g.3886.peg.3301
   KEGG R02914; MetaNetX MNXR105150

12. Imidazolonepropionase (IZPN), EC 3.5.2.7
   4-Imidazolone-5-propanoate + H2O -> N-Formimidoyl-L-glutamate + H+  (cytosol)
   Genes: g.3886.peg.3155
   Rhea 23663; KEGG R02288; MetaNetX MNXR100896

13. formimidoylglutamase (FGLU), EC 3.5.3.8
   N-Formimidoyl-L-glutamate + H2O + H+ -> Formamide + L-glutamate  (cytosol)
   Genes: g.3886.peg.3201 or g.3886.peg.2767
   MetaNetX MNXR33152

14. Glutamate Formimidoyltransferase (GluForTx), EC 2.1.2.5, 4.3.1.4
   N-Formimidoyl-L-glutamate + H+ + 5,6,7,8-Tetrahydrofolate -> 5-Formiminotetrahydrofolate + L-glutamate  (cytosol)
   Rhea 15100; KEGG R02287; MetaNetX MNXR100281

15. Histidine Decarboxylase (HISDC), EC 4.1.1.22, 4.1.1.28
   H+ + L-histidine -> CO2 + Histamine  (cytosol)
   Genes: g.3886.peg.3248
   Rhea 20843; KEGG R01167; MetaNetX MNXR100581

16. L-histidinol:NAD+ oxidoreductase (HISTDOX)
   L-Histidinol + NAD+ <-> H+ + L-Histidinal + NADH  (cytosol)
   Genes: g.3886.peg.24 or g.3886.peg.24
   MetaNetX MNXR58251

17. L-histidinal:NAD+ oxidoreductase (HISTLOX)
   H2O + L-Histidinal + NAD+ -> 2 H+ + L-histidine + NADH  (cytosol)
   Genes: g.3886.peg.24 or g.3886.peg.24
   MetaNetX MNXR59227

18. Imidazole Acetaldeyde Dehydrogenase (IMACTD), EC 1.2.1.3
   H2O + imidazole-4-acetaldehyde + NAD+ -> 2 H+ + imidazol-4-ylacetate + NADH  (cytosol)
   Genes: g.3886.peg.3050 or g.3886.peg.2853
   Rhea 31062; KEGG R04065; MetaNetX MNXR95745

19. iad[c] amidohydrolase (INHINDH), EC 3.5.1.4
   H2O + Indole-3-acetamide -> indole-3-acetate + Ammonium  (cytosol)
   Genes: g.3886.peg.2027
   MetaNetX MNXR81679